1089544.3 (emmamglass/ProbioticsAndWomensHealth): Biosynthesis of 12-, 14- and 16-membered macrolides
Organism: Amycolatopsis benzoatilytica AK 16/65
28 reactions and 10 genes.
The model file names no subsystems; reactions are grouped by the subsystem or pathway that their identifiers have in BiGG, VMH, KEGG or MetaCyc, so a group may be only a fragment of its pathway.
Gene identifiers with a prefix, such as sma:SAVERM_942, appear to be sequence matches in KEGG and can belong to other species.

reaction | equation | compartment | EC | gene rule | PMID
rxn23243_c: 8,8a-deoxyoleandolide monooxygenase | 8,8a-Deoxyoleandolide + NADPH + O2 <=> Oleandolide + H2O + NADP + H+ | cytosol | 1.14.13.- | ag:AAA92553 | -
rxn15629_c: R06483 | Isobutyryl-CoA + 9 NADPH + 21 H+ + 7 Malonyl-CoA + 5 L-methylmalonyl-CoA <=> 6,8a-Seco-6,8a-deoxy-5-oxoavermectin ''1b'' aglycone + 6 H2O + 9 NADP + 13 CoA + 12 CO2 | cytosol | - | sma:SAVERM_942 or sma:SAVERM_943 or sma:SAVERM_939 | -
rxn15627_c: R06482 | 9 NADPH + 21 H+ + 7 Malonyl-CoA + Isobutyryl-CoA + 5 L-methylmalonyl-CoA <=> 6,8a-Seco-6,8a-deoxy-5-oxoavermectin ''2b'' aglycone + 5 H2O + 9 NADP + 13 CoA + 12 CO2 | cytosol | - | sma:SAVERM_942 or sma:SAVERM_943 or sma:SAVERM_939 | -
rxn15623_c: R06480 | 2-Methylbutyryl-CoA + 9 NADPH + 21 H+ + 7 Malonyl-CoA + 5 L-methylmalonyl-CoA <=> 6,8a-Seco-6,8a-deoxy-5-oxoavermectin ''2a'' aglycone + 5 H2O + 9 NADP + 13 CoA + 12 CO2 | cytosol | - | sma:SAVERM_942 or sma:SAVERM_943 or sma:SAVERM_939 | -
rxn15625_c: R06481 | 9 NADPH + 21 H+ + 7 Malonyl-CoA + 2-Methylbutyryl-CoA + 5 L-methylmalonyl-CoA <=> 6,8a-Seco-6,8a-deoxy-5-oxoavermectin ''1a'' aglycone + 6 H2O + 9 NADP + 13 CoA + 12 CO2 | cytosol | - | sma:SAVERM_942 or sma:SAVERM_943 or sma:SAVERM_939 | -
rxn14196_c: Propanoyl-Coa:(2S)-Methylmalonyl-Coa Malonyltransferase (Cyclizing) | 6 Methylmalonyl-CoA + 6 NADPH + 12 H+ + Propionyl-CoA => 6-Deoxyerythronolide B + H2O + 6 NADP + 7 CoA + 6 CO2 | cytosol | 2.3.1.94 | sen:SACE_0724 or ag:AAG13917 | -
rxn15619_c: R06458 | 5 NADPH + 11 H+ + Malonyl-CoA + 5 L-methylmalonyl-CoA => 10-Deoxymethynolide + 2 H2O + 5 NADP + 6 CoA + 6 CO2 | cytosol | - | ag:AAC69330 | -
rxn15621_c: R06459 | 5 NADPH + 12 H+ + Malonyl-CoA + 6 L-methylmalonyl-CoA => Narbonolide + 2 H2O + 5 NADP + 7 CoA + 7 CO2 | cytosol | - | ag:AAC69330 | -
rxn04312_c: rxn04312 | dTDP-6-deoxy-D-allose + 5-O-beta-D-Mycaminosyltylonolide <=> Demethyllactenocin + dTDP | cytosol | 2.4.1.317 | ag:CAA06512 | -
rxn04359_c: rxn04359 | dTDP-L-oleandrose + Avermectin A1b aglycone <=> Avermectin A1b monosaccharide + dTDP | cytosol | 2.4.1.- | sma:SAVERM_945 | -
rxn04360_c: rxn04360 | dTDP-L-oleandrose + Avermectin A1b monosaccharide <=> Avermectin A1b + dTDP | cytosol | 2.4.1.- | sma:SAVERM_945 | -
rxn04357_c: rxn04357 | Avermectin B1b aglycone + dTDP-L-oleandrose <=> Avermectin B1b monosaccharide + dTDP | cytosol | 2.4.1.- | sma:SAVERM_945 | -
rxn04351_c: rxn04351 | Avermectin A1a aglycone + dTDP-L-oleandrose <=> Avermectin A1a monosaccharide + dTDP | cytosol | 2.4.1.- | sma:SAVERM_945 | -
rxn04347_c: rxn04347 | Avermectin A2a aglycone + dTDP-L-oleandrose <=> Avermectin A2a monosaccharide + dTDP | cytosol | 2.4.1.- | sma:SAVERM_945 | -
rxn04350_c: rxn04350 | Avermectin B1a monosaccharide + dTDP-L-oleandrose <=> Avermectin B1a + dTDP | cytosol | 2.4.1.- | sma:SAVERM_945 | -
rxn04346_c: rxn04346 | Avermectin B2a monosaccharide + dTDP-L-oleandrose <=> Avermectin B2a + dTDP | cytosol | 2.4.1.- | sma:SAVERM_945 | -
rxn04352_c: rxn04352 | dTDP-L-oleandrose + Avermectin A1a monosaccharide <=> Avermectin A1a + dTDP | cytosol | 2.4.1.- | sma:SAVERM_945 | -
rxn04354_c: rxn04354 | Avermectin B2b monosaccharide + dTDP-L-oleandrose <=> Avermectin B2b + dTDP | cytosol | 2.4.1.- | sma:SAVERM_945 | -
rxn04356_c: rxn04356 | Avermectin A2b monosaccharide + dTDP-L-oleandrose <=> Avermectin A2b + dTDP | cytosol | 2.4.1.- | sma:SAVERM_945 | -
rxn04349_c: rxn04349 | Avermectin B1a aglycone + dTDP-L-oleandrose <=> Avermectin B1a monosaccharide + dTDP | cytosol | 2.4.1.- | sma:SAVERM_945 | -
rxn04345_c: rxn04345 | Avermectin B2a aglycone + dTDP-L-oleandrose <=> Avermectin B2a monosaccharide + dTDP | cytosol | 2.4.1.- | sma:SAVERM_945 | -
rxn04358_c: rxn04358 | dTDP-L-oleandrose + Avermectin B1b monosaccharide <=> Avermectin B1b + dTDP | cytosol | 2.4.1.- | sma:SAVERM_945 | -
rxn04355_c: rxn04355 | Avermectin A2b aglycone + dTDP-L-oleandrose <=> Avermectin A2b monosaccharide + dTDP | cytosol | 2.4.1.- | sma:SAVERM_945 | -
rxn04348_c: rxn04348 | dTDP-L-oleandrose + Avermectin A2a monosaccharide <=> Avermectin A2a + dTDP | cytosol | 2.4.1.- | sma:SAVERM_945 | -
rxn04353_c: rxn04353 | Avermectin B2b aglycone + dTDP-L-oleandrose <=> Avermectin B2b monosaccharide + dTDP | cytosol | 2.4.1.- | sma:SAVERM_945 | -
rxn04323_c: rxn04323 | YC-17 + NADPH + O2 + H+ => Neomethymycin + H2O + NADP | cytosol | 1.14.13.185 | ag:AAC68886 | -
rxn04324_c: rxn04324 | NADPH + O2 + H+ + YC-17 => Methymycin + H2O + NADP | cytosol | - | ag:AAC68886 | -
rxn04325_c: rxn04325 | Narbomycin + NADPH + O2 + H+ => Pikromycin + H2O + NADP | cytosol | - | ag:AAC68886 | -